AGORA 1.03 Acidaminococcus fermentans DSM 20731: Fatty acid synthesis
Organism: Acidaminococcus fermentans DSM 20731
109 reactions and 7 genes.

1. enoyl-[acyl-carrier-protein] reductase (NADH) (n-C10:0) (EAR100x), EC 2.3.1.-
   proton + Nicotinamide adenine dinucleotide - reduced + trans-Dec-2-enoyl-[acyl-carrier protein] => Decanoyl-ACP (n-C10:0ACP) + Nicotinamide adenine dinucleotide  (cytosol)

2. 3-oxoacyl-[acyl-carrier-protein] synthase (n-C12:0) (3OAS120), EC 2.3.1.86
   Decanoyl-ACP (n-C10:0ACP) + proton + Malonyl-[acyl-carrier protein] => 3-Oxododecanoyl-[acyl-carrier protein] + acyl carrier protein + carbon dioxide  (cytosol)
   Genes: g.2555.peg.854 and g.2555.peg.269

3. 3-oxoacyl-[acyl-carrier-protein] reductase (n-C12:0) (3OAR120), EC 1.1.1.100, 2.3.1.-, 2.3.1.85
   3-Oxododecanoyl-[acyl-carrier protein] + proton + Nicotinamide adenine dinucleotide phosphate - reduced <=> (R)-3-Hydroxydodecanoyl-[acyl-carrier protein] + Nicotinamide adenine dinucleotide phosphate  (cytosol)
   Genes: g.2555.peg.481

4. acyl-[acyl-carrier-protein] synthetase  (n-C18:0) (AACPS6), EC 6.2.1.20
   acyl carrier protein + ATP + octadecanoate (n-C18:0) => AMP + Octadecanoyl-ACP (n-C18:0ACP) + Diphosphate  (cytosol)

5. acyl-[acyl-carrier-protein] synthetase  (n-C12:0) (AACPS7), EC 6.2.1.
   acyl carrier protein + ATP + laurate => AMP + Dodecanoyl-ACP (n-C12:0ACP) + Diphosphate  (cytosol)

6. 3-oxoacyl-[acyl-carrier-protein] synthase (n-C14:0) (3OAS140), EC 2.3.1.86
   Dodecanoyl-ACP (n-C12:0ACP) + proton + Malonyl-[acyl-carrier protein] => 3-Oxotetradecanoyl-[acyl-carrier protein] + acyl carrier protein + carbon dioxide  (cytosol)
   Genes: g.2555.peg.854 and g.2555.peg.269

7. 3-oxoacyl-[acyl-carrier-protein] reductase (n-C14:0) (3OAR140), EC 1.1.1.100, 2.3.1.-, 2.3.1.85
   3-Oxotetradecanoyl-[acyl-carrier protein] + proton + Nicotinamide adenine dinucleotide phosphate - reduced <=> (R)-3-Hydroxytetradecanoyl-[acyl-carrier protein] + Nicotinamide adenine dinucleotide phosphate  (cytosol)
   Genes: g.2555.peg.481

8. Fatty-acyl-ACP synthase (n-C14:0ACP), reversed (FAS140ACPrev)
   acyl carrier protein + carbon dioxide + Water + Myristoyl-ACP (n-C14:0ACP) + 2 Nicotinamide adenine dinucleotide phosphate => Dodecanoyl-ACP (n-C12:0ACP) + 3 proton + Malonyl-[acyl-carrier protein] + 2 Nicotinamide adenine dinucleotide phosphate - reduced  (cytosol)
   Genes: unknown gene

9. 3-oxoacyl-[acyl-carrier-protein] synthase (n-C10:0) (3OAS100), EC 2.3.1.86
   proton + Malonyl-[acyl-carrier protein] + Octanoyl-ACP (n-C8:0ACP) => 3-Oxodecanoyl-[acyl-carrier protein] + acyl carrier protein + carbon dioxide  (cytosol)
   Genes: g.2555.peg.269 and g.2555.peg.854

10. 3-oxoacyl-[acyl-carrier-protein] reductase (n-C10:0) (3OAR100), EC 1.1.1.100, 2.3.1.-, 2.3.1.85
   3-Oxodecanoyl-[acyl-carrier protein] + proton + Nicotinamide adenine dinucleotide phosphate - reduced <=> (R)-3-Hydroxydecanoyl-[acyl-carrier protein] + Nicotinamide adenine dinucleotide phosphate  (cytosol)
   Genes: g.2555.peg.481

11. 10-methyl-undecanoyl-ACPmalonyl-[acyl-carrier-protein] C-acyltransferase (decarboxylating) (3OAS10M11)
   10-methyl-undecanoyl-ACP + proton + Malonyl-[acyl-carrier protein] => 12-methyl-3-oxo-tridecanoyl-ACP + acyl carrier protein + carbon dioxide  (cytosol)
   Genes: g.2555.peg.269 and g.2555.peg.854

12. 12-methyl-3-oxo-tridecanoyl-ACPNADP+ oxidoreductase (3OAR12M13)
   12-methyl-3-oxo-tridecanoyl-ACP + proton + Nicotinamide adenine dinucleotide phosphate - reduced <=> 12-methyl-3-hydroxy-tridecanoyl-ACP + Nicotinamide adenine dinucleotide phosphate  (cytosol)
   Genes: g.2555.peg.481

13. 10-methyl-dodecanoyl-ACPmalonyl-[acyl-carrier-protein] C-acyltransferase (decarboxylating) (3OAS10M12)
   10-methyl-dodecanoyl-ACP + proton + Malonyl-[acyl-carrier protein] => 12-methyl-3-oxo-tetra-decanoyl-ACP + acyl carrier protein + carbon dioxide  (cytosol)
   Genes: g.2555.peg.854 and g.2555.peg.269

14. 12-methyl-3-oxo-tetra-decanoyl-ACPNADP+ oxidoreductase (3OAR12M14)
   12-methyl-3-oxo-tetra-decanoyl-ACP + proton + Nicotinamide adenine dinucleotide phosphate - reduced <=> 12-methyl-3-hydroxy-tetra-decanoyl-ACP + Nicotinamide adenine dinucleotide phosphate  (cytosol)
   Genes: g.2555.peg.481

15. 12-methyl-3-hydroxy-tetra-decanoyl-ACP hydro-lyase (3HAD12M14)
   12-methyl-3-hydroxy-tetra-decanoyl-ACP => 12-methyl-trans-tetra-dec-2-enoyl-ACP + Water  (cytosol)
   Genes: unknown gene

16. 12mtmrs2eACP[c][e]:nad[c]P+ oxidoreductase (A-specific) (EAR12M14)
   12-methyl-trans-tetra-dec-2-enoyl-ACP + proton + Nicotinamide adenine dinucleotide phosphate - reduced => 12-methyl-tetra-decanoyl-ACP + Nicotinamide adenine dinucleotide phosphate  (cytosol)
   Genes: unknown gene

17. 12-methyl-tetra-decanoyl-ACPmalonyl-[acyl-carrier-protein] C-acyltransferase (decarboxylating) (3OAS12M14)
   12-methyl-tetra-decanoyl-ACP + proton + Malonyl-[acyl-carrier protein] => 14-methyl-3-oxo-hexa-decanoyl-ACP + acyl carrier protein + carbon dioxide  (cytosol)
   Genes: g.2555.peg.269 and g.2555.peg.854

18. 14-methyl-3-oxo-hexa-decanoyl-ACPNADP+ oxidoreductase (3OAR14M16)
   14-methyl-3-oxo-hexa-decanoyl-ACP + proton + Nicotinamide adenine dinucleotide phosphate - reduced <=> 14-methyl-3-hydroxy-hexa-decanoyl-ACP + Nicotinamide adenine dinucleotide phosphate  (cytosol)
   Genes: g.2555.peg.481

19. 14-methyl-3-hydroxy-hexa-decanoyl-ACP hydro-lyase (3HAD14M16)
   14-methyl-3-hydroxy-hexa-decanoyl-ACP => 14-methyl-trans-hexa-dec-2-enoyl-ACP + Water  (cytosol)
   Genes: unknown gene

20. 14mtpalm2eACP[c][e]:nad[c]P+ oxidoreductase (A-specific) (EAR14M16)
   14-methyl-trans-hexa-dec-2-enoyl-ACP + proton + Nicotinamide adenine dinucleotide phosphate - reduced => 14-methyl-hexa-decanoyl-ACP + Nicotinamide adenine dinucleotide phosphate  (cytosol)
   Genes: unknown gene

21. 11-methyl-dodecanoyl-ACPmalonyl-[acyl-carrier-protein] C-acyltransferase (decarboxylating) (3OAS11M12)
   11-methyl-dodecanoyl-ACP + proton + Malonyl-[acyl-carrier protein] => 13-methyl-3-oxo-tetra-decanoyl-ACP + acyl carrier protein + carbon dioxide  (cytosol)
   Genes: g.2555.peg.854 and g.2555.peg.269

22. 13-methyl-3-oxo-tetra-decanoyl-ACPNADP+ oxidoreductase (3OAR13M14)
   13-methyl-3-oxo-tetra-decanoyl-ACP + proton + Nicotinamide adenine dinucleotide phosphate - reduced <=> 13-methyl-3-hydroxy-tetra-decanoyl-ACP + Nicotinamide adenine dinucleotide phosphate  (cytosol)
   Genes: g.2555.peg.481

23. 13-methyl-3-hydroxy-tetra-decanoyl-ACP hydro-lyase (3HAD13M14)
   13-methyl-3-hydroxy-tetra-decanoyl-ACP => 13-methyl-trans-tetra-dec-2-enoyl-ACP + Water  (cytosol)
   Genes: unknown gene

24. 13mtmrs2eACP[c][e]:nad[c]P+ oxidoreductase (A-specific) (EAR13M14)
   13-methyl-trans-tetra-dec-2-enoyl-ACP + proton + Nicotinamide adenine dinucleotide phosphate - reduced => 13-methyl-tetra-decanoyl-ACP + Nicotinamide adenine dinucleotide phosphate  (cytosol)
   Genes: unknown gene

25. 13-methyl-tetra-decanoyl-ACPmalonyl-[acyl-carrier-protein] C-acyltransferase (decarboxylating) (3OAS13M14)
   13-methyl-tetra-decanoyl-ACP + proton + Malonyl-[acyl-carrier protein] => 15-methyl-3-oxo-hexa-decanoyl-ACP + acyl carrier protein + carbon dioxide  (cytosol)
   Genes: g.2555.peg.854 and g.2555.peg.269

26. 15-methyl-3-oxo-hexa-decanoyl-ACPNADP+ oxidoreductase (3OAR15M16)
   15-methyl-3-oxo-hexa-decanoyl-ACP + proton + Nicotinamide adenine dinucleotide phosphate - reduced <=> 15-methyl-3-hydroxy-hexa-decanoyl-ACP + Nicotinamide adenine dinucleotide phosphate  (cytosol)
   Genes: g.2555.peg.481

27. 15-methyl-3-hydroxy-hexa-decanoyl-ACP hydro-lyase (3HAD15M16)
   15-methyl-3-hydroxy-hexa-decanoyl-ACP => 15-methyl-trans-hexa-dec-2-enoyl-ACP + Water  (cytosol)
   Genes: unknown gene

28. 15mtpalm2eACP[c][e]:nad[c]P+ oxidoreductase (A-specific) (EAR15M16)
   15-methyl-trans-hexa-dec-2-enoyl-ACP + proton + Nicotinamide adenine dinucleotide phosphate - reduced => 15-methyl-hexa-decanoyl-ACP + Nicotinamide adenine dinucleotide phosphate  (cytosol)
   Genes: unknown gene

29. 12-methyl-tridecanoyl-ACPmalonyl-[acyl-carrier-protein] C-acyltransferase (decarboxylating) (3OAS12M13)
   12-methyl-tridecanoyl-ACP + proton + Malonyl-[acyl-carrier protein] => 14-methyl-3-oxo-pentadecanoyl-ACP + acyl carrier protein + carbon dioxide  (cytosol)
   Genes: g.2555.peg.269 and g.2555.peg.854

30. 14-methyl-3-oxo-pentadecanoyl-ACPNADP+ oxidoreductase (3OAR14M15)
   14-methyl-3-oxo-pentadecanoyl-ACP + proton + Nicotinamide adenine dinucleotide phosphate - reduced <=> 14-methyl-3-hydroxy-pentadecanoyl-ACP + Nicotinamide adenine dinucleotide phosphate  (cytosol)
   Genes: g.2555.peg.481

31. 3-oxoacyl-[acyl-carrier-protein] synthase (n-C16:0) (3OAS160), EC 2.3.1.86
   proton + Malonyl-[acyl-carrier protein] + Myristoyl-ACP (n-C14:0ACP) => 3-Oxohexadecanoyl-[acyl-carrier protein] + acyl carrier protein + carbon dioxide  (cytosol)
   Genes: g.2555.peg.854 and g.2555.peg.269

32. 3-oxoacyl-[acyl-carrier-protein] reductase (n-C16:0) (3OAR160), EC 1.1.1.100, 2.3.1.-, 2.3.1.85
   3-Oxohexadecanoyl-[acyl-carrier protein] + proton + Nicotinamide adenine dinucleotide phosphate - reduced <=> R-3-hydroxypalmitoyl-[acyl-carrier protein] + Nicotinamide adenine dinucleotide phosphate  (cytosol)
   Genes: g.2555.peg.481

33. 3-oxoacyl-[acyl-carrier-protein] synthase (n-C18:0) (3OAS180), EC 2.3.1.41
   proton + Malonyl-[acyl-carrier protein] + Palmitoyl-ACP (n-C16:0ACP) => 3-Oxooctadecanoyl-[acyl-carrier protein] + acyl carrier protein + carbon dioxide  (cytosol)
   Genes: g.2555.peg.854 and g.2555.peg.269

34. 3-oxoacyl-[acyl-carrier-protein] reductase (n-C18:0) (3OAR180), EC 1.1.1.100
   3-Oxooctadecanoyl-[acyl-carrier protein] + proton + Nicotinamide adenine dinucleotide phosphate - reduced <=> (R)-3-Hydroxyoctadecanoyl-[acyl-carrier protein] + Nicotinamide adenine dinucleotide phosphate  (cytosol)
   Genes: g.2555.peg.481

35. 2-methylpropionyl-ACPmalonyl-[acyl-carrier-protein] C-acyltransferase (decarboxylating) (3OAS2M3)
   2-methylpropionyl-ACP,isobutyryl-ACP + proton + Malonyl-[acyl-carrier protein] => 4-methyl-3-oxo-pentanoyl-ACP + acyl carrier protein + carbon dioxide  (cytosol)
   Genes: g.2555.peg.269 and g.2555.peg.854

36. 4-methyl-3-oxo-pentanoyl-ACPNADP+ oxidoreductase (3OAR4M5)
   4-methyl-3-oxo-pentanoyl-ACP + proton + Nicotinamide adenine dinucleotide phosphate - reduced <=> 4-methyl-3-hydroxy-pentanoyl-ACP + Nicotinamide adenine dinucleotide phosphate  (cytosol)
   Genes: g.2555.peg.481

37. 3-methylbutanoyl-ACPmalonyl-[acyl-carrier-protein] C-acyltransferase (decarboxylating) (3OAS3M4)
   3-methylbutanoyl-ACP,isovaleryl-ACP + proton + Malonyl-[acyl-carrier protein] => 5-methyl-3-oxo-hexanoyl-ACP + acyl carrier protein + carbon dioxide  (cytosol)
   Genes: g.2555.peg.854 and g.2555.peg.269

38. 5-methyl-3-oxo-hexanoyl-ACPNADP+ oxidoreductase (3OAR5M6)
   5-methyl-3-oxo-hexanoyl-ACP + proton + Nicotinamide adenine dinucleotide phosphate - reduced <=> 5-methyl-3-hydroxy-hexanoyl-ACP + Nicotinamide adenine dinucleotide phosphate  (cytosol)
   Genes: g.2555.peg.481

39. 5-methyl-3-hydroxy-hexanoyl-ACP hydro-lyase (3HAD5M6)
   5-methyl-3-hydroxy-hexanoyl-ACP => 5-methyl-trans-hex-2-enoyl-ACP + Water  (cytosol)
   Genes: unknown gene

40. 5mthex2eACP[c][e]:nad[c]P+ oxidoreductase (A-specific) (EAR5M6)
   5-methyl-trans-hex-2-enoyl-ACP + proton + Nicotinamide adenine dinucleotide phosphate - reduced => 5-methyl-hexanoyl-ACP + Nicotinamide adenine dinucleotide phosphate  (cytosol)
   Genes: unknown gene

41. 5-methyl-hexanoyl-ACPmalonyl-[acyl-carrier-protein] C-acyltransferase (decarboxylating) (3OAS5M6)
   5-methyl-hexanoyl-ACP + proton + Malonyl-[acyl-carrier protein] => 7-methyl-3-oxo-octanoyl-ACP + acyl carrier protein + carbon dioxide  (cytosol)
   Genes: g.2555.peg.269 and g.2555.peg.854

42. 7-methyl-3-oxo-octanoyl-ACPNADP+ oxidoreductase (3OAR7M8)
   7-methyl-3-oxo-octanoyl-ACP + proton + Nicotinamide adenine dinucleotide phosphate - reduced <=> 7-methyl-3-hydroxy-octanoyl-ACP + Nicotinamide adenine dinucleotide phosphate  (cytosol)
   Genes: g.2555.peg.481

43. 7-methyl-3-hydroxy-octanoyl-ACP hydro-lyase (3HAD7M8)
   7-methyl-3-hydroxy-octanoyl-ACP => 7-methyl-trans-oct-2-enoyl-ACP + Water  (cytosol)
   Genes: unknown gene

44. 7mtoct2eACP[c][e]:nad[c]P+ oxidoreductase (A-specific) (EAR7M8)
   7-methyl-trans-oct-2-enoyl-ACP + proton + Nicotinamide adenine dinucleotide phosphate - reduced => 7-methyl-octanoyl-ACP + Nicotinamide adenine dinucleotide phosphate  (cytosol)
   Genes: unknown gene

45. 7-methyl-octanoyl-ACPmalonyl-[acyl-carrier-protein] C-acyltransferase (decarboxylating) (3OAS7M8)
   7-methyl-octanoyl-ACP + proton + Malonyl-[acyl-carrier protein] => 9-methyl-3-oxo-decanoyl-ACP + acyl carrier protein + carbon dioxide  (cytosol)
   Genes: g.2555.peg.854 and g.2555.peg.269

46. 9-methyl-3-oxo-decanoyl-ACPNADP+ oxidoreductase (3OAR9M10)
   9-methyl-3-oxo-decanoyl-ACP + proton + Nicotinamide adenine dinucleotide phosphate - reduced <=> 9-methyl-3-hydroxy-decanoyl-ACP + Nicotinamide adenine dinucleotide phosphate  (cytosol)
   Genes: g.2555.peg.481

47. 9-methyl-3-hydroxy-decanoyl-ACP hydro-lyase (3HAD9M10)
   9-methyl-3-hydroxy-decanoyl-ACP => 9-methyl-trans-dec-2-enoyl-ACP + Water  (cytosol)
   Genes: unknown gene

48. 9mtdec2eACP[c][e]:nad[c]P+ oxidoreductase (A-specific (EAR9M10)
   9-methyl-trans-dec-2-enoyl-ACP + proton + Nicotinamide adenine dinucleotide phosphate - reduced => 9-methyl-decanoyl-ACP + Nicotinamide adenine dinucleotide phosphate  (cytosol)
   Genes: unknown gene

49. 9-methyl-decanoyl-ACPmalonyl-[acyl-carrier-protein] C-acyltransferase (decarboxylating) (3OAS9M10)
   9-methyl-decanoyl-ACP + proton + Malonyl-[acyl-carrier protein] => 11-methyl-3-oxo-dodecanoyl-ACP + acyl carrier protein + carbon dioxide  (cytosol)
   Genes: g.2555.peg.854 and g.2555.peg.269

50. 11-methyl-3-oxo-dodecanoyl-ACPNADP+ oxidoreductase (3OAR11M12)
   11-methyl-3-oxo-dodecanoyl-ACP + proton + Nicotinamide adenine dinucleotide phosphate - reduced <=> 11-methyl-3-hydroxy-dodecanoyl-ACP + Nicotinamide adenine dinucleotide phosphate  (cytosol)
   Genes: g.2555.peg.481

51. 11-methyl-3-hydroxy-dodecanoyl-ACP hydro-lyase (3HAD11M12)
   11-methyl-3-hydroxy-dodecanoyl-ACP => 11-methyl-trans-dodec-2-enoyl-ACP + Water  (cytosol)
   Genes: unknown gene

52. 11mtddec2eACP[c][e]:nad[c]P+ oxidoreductase (A-specific) (EAR11M12)
   11-methyl-trans-dodec-2-enoyl-ACP + proton + Nicotinamide adenine dinucleotide phosphate - reduced => 11-methyl-dodecanoyl-ACP + Nicotinamide adenine dinucleotide phosphate  (cytosol)
   Genes: unknown gene

53. 4-methyl-3-oxo-hexanoyl-ACPmalonyl-[acyl-carrier-protein] C-acyltransferase (decarboxylating) (3OAS4M3O6)
   2-methylbutanoyl-ACP,2-methylbutyryl-ACP + proton + Malonyl-[acyl-carrier protein] => 4-methyl-3-oxo-hexanoyl-ACP + acyl carrier protein + carbon dioxide  (cytosol)
   Genes: g.2555.peg.269 and g.2555.peg.854

54. 4-methyl-3-oxo-hexanoyl-ACPNADP+ oxidoreductase (3OAR4M6)
   4-methyl-3-oxo-hexanoyl-ACP + proton + Nicotinamide adenine dinucleotide phosphate - reduced <=> 4-methyl-3-hydroxy-hexanoyl-ACP + Nicotinamide adenine dinucleotide phosphate  (cytosol)
   Genes: g.2555.peg.481

55. 4-methyl-3-hydroxy-hexanoyl-ACP hydro-lyase (3HAD4M6)
   4-methyl-3-hydroxy-hexanoyl-ACP => 4-methyl-trans-hex-2-enoyl-ACP + Water  (cytosol)
   Genes: unknown gene

56. 4mthex2eACP[c][e]:nad[c]P+ oxidoreductase (A-specific) (EAR4M6)
   4-methyl-trans-hex-2-enoyl-ACP + proton + Nicotinamide adenine dinucleotide phosphate - reduced => 4-methyl-hexanoyl-ACP + Nicotinamide adenine dinucleotide phosphate  (cytosol)
   Genes: unknown gene

57. 4-methyl-hexanoyl-ACPmalonyl-[acyl-carrier-protein] C-acyltransferase (decarboxylating) (3OAS4M6)
   4-methyl-hexanoyl-ACP + proton + Malonyl-[acyl-carrier protein] => 6-methyl-3-oxo-octanoyl-ACP + acyl carrier protein + carbon dioxide  (cytosol)
   Genes: g.2555.peg.269 and g.2555.peg.854

58. 6-methyl-3-oxo-octanoyl-ACPNADP+ oxidoreductase (3OAR6M8)
   6-methyl-3-oxo-octanoyl-ACP + proton + Nicotinamide adenine dinucleotide phosphate - reduced <=> 6-methyl-3-hydroxy-octanoyl-ACP + Nicotinamide adenine dinucleotide phosphate  (cytosol)
   Genes: g.2555.peg.481

59. 6-methyl-3-hydroxy-octanoyl-ACP hydro-lyase (3HAD6M8)
   6-methyl-3-hydroxy-octanoyl-ACP => 6-methyl-trans-oct-2-enoyl-ACP + Water  (cytosol)
   Genes: unknown gene

60. 6mtoct2eACP[c][e]:nad[c]P+ oxidoreductase (A-specific) (EAR6M8)
   6-methyl-trans-oct-2-enoyl-ACP + proton + Nicotinamide adenine dinucleotide phosphate - reduced => 6-methyl-octanoyl-ACP + Nicotinamide adenine dinucleotide phosphate  (cytosol)
   Genes: unknown gene

61. 6-methyl-octanoyl-ACPmalonyl-[acyl-carrier-protein] C-acyltransferase (decarboxylating) (3OAS6M8)
   6-methyl-octanoyl-ACP + proton + Malonyl-[acyl-carrier protein] => 8-methyl-3-oxo-decanoyl-ACP + acyl carrier protein + carbon dioxide  (cytosol)
   Genes: g.2555.peg.269 and g.2555.peg.854

62. 8-methyl-3-oxo-decanoyl-ACPNADP+ oxidoreductase (3OAR8M10)
   8-methyl-3-oxo-decanoyl-ACP + proton + Nicotinamide adenine dinucleotide phosphate - reduced <=> 8-methyl-3-hydroxy-decanoyl-ACP + Nicotinamide adenine dinucleotide phosphate  (cytosol)
   Genes: g.2555.peg.481

63. 8-methyl-3-hydroxy-decanoyl-ACP hydro-lyase (3HAD8M10)
   8-methyl-3-hydroxy-decanoyl-ACP => 8-methyl-trans-dec-2-enoyl-ACP + Water  (cytosol)
   Genes: unknown gene

64. 8mtdec2eACP[c][e]:nad[c]P+ oxidoreductase (A-specific) (EAR8M10)
   8-methyl-trans-dec-2-enoyl-ACP + proton + Nicotinamide adenine dinucleotide phosphate - reduced => 8-methyl-decanoyl-ACP + Nicotinamide adenine dinucleotide phosphate  (cytosol)
   Genes: unknown gene

65. 8-methyl-decanoyl-ACPmalonyl-[acyl-carrier-protein] C-acyltransferase (decarboxylating) (3OAS8M10)
   8-methyl-decanoyl-ACP + proton + Malonyl-[acyl-carrier protein] => 10-methyl-3-oxo-dodecanoyl-ACP + acyl carrier protein + carbon dioxide  (cytosol)
   Genes: g.2555.peg.854 and g.2555.peg.269

66. 10-methyl-3-oxo-dodecanoyl-ACPNADP+ oxidoreductase (3OAR10M12)
   10-methyl-3-oxo-dodecanoyl-ACP + proton + Nicotinamide adenine dinucleotide phosphate - reduced <=> 10-methyl-3-hydroxy-dodecanoyl-ACP + Nicotinamide adenine dinucleotide phosphate  (cytosol)
   Genes: g.2555.peg.481

67. 10-methyl-3-hydroxy-dodecanoyl-ACP hydro-lyase (3HAD10M12)
   10-methyl-3-hydroxy-dodecanoyl-ACP => 10-methyl-trans-dodec-2-enoyl-ACP + Water  (cytosol)
   Genes: unknown gene

68. 10mtddec2eACP[c][e]:nad[c]P+ oxidoreductase (A-specific) (EAR10M12)
   10-methyl-trans-dodec-2-enoyl-ACP + proton + Nicotinamide adenine dinucleotide phosphate - reduced => 10-methyl-dodecanoyl-ACP + Nicotinamide adenine dinucleotide phosphate  (cytosol)
   Genes: unknown gene

69. 4-methyl-pentanoyl-ACPmalonyl-[acyl-carrier-protein] C-acyltransferase (decarboxylating) (3OAS4M5)
   4-methyl-pentanoyl-ACP + proton + Malonyl-[acyl-carrier protein] => 6-methyl-3-oxo-heptanoyl-ACP + acyl carrier protein + carbon dioxide  (cytosol)
   Genes: g.2555.peg.269 and g.2555.peg.854

70. 6-methyl-3-oxo-heptanoyl-ACPNADP+ oxidoreductase (3OAR6M7)
   6-methyl-3-oxo-heptanoyl-ACP + proton + Nicotinamide adenine dinucleotide phosphate - reduced <=> 6-methyl-3-hydroxy-heptanoyl-ACP + Nicotinamide adenine dinucleotide phosphate  (cytosol)
   Genes: g.2555.peg.481

71. 3-oxoacyl-[acyl-carrier-protein] synthase (n-C6:0) (3OAS60), EC 2.3.1.86
   Butyryl-ACP (n-C4:0ACP) + proton + Malonyl-[acyl-carrier protein] => 3-Oxohexanoyl-[acyl-carrier protein] + acyl carrier protein + carbon dioxide  (cytosol)
   Genes: g.2555.peg.854 and g.2555.peg.269

72. 3-oxoacyl-[acyl-carrier-protein] reductase (n-C6:0) (3OAR60), EC 1.1.1.100, 2.3.1.-, 2.3.1.85
   3-Oxohexanoyl-[acyl-carrier protein] + proton + Nicotinamide adenine dinucleotide phosphate - reduced <=> (R)-3-Hydroxyhexanoyl-[acyl-carrier protein] + Nicotinamide adenine dinucleotide phosphate  (cytosol)
   Genes: g.2555.peg.481

73. 6-methyl-heptanoyl-ACPmalonyl-[acyl-carrier-protein] C-acyltransferase (decarboxylating) (3OAS6M7)
   6-methyl-heptanoyl-ACP + proton + Malonyl-[acyl-carrier protein] => 8-methyl-3-oxo-nonanoyl-ACP + acyl carrier protein + carbon dioxide  (cytosol)
   Genes: g.2555.peg.269 and g.2555.peg.854

74. 8-methyl-3-oxo-nonanoyl-ACPNADP+ oxidoreductase (3OAR8M9)
   8-methyl-3-oxo-nonanoyl-ACP + proton + Nicotinamide adenine dinucleotide phosphate - reduced <=> 8-methyl-3-hydroxy-nonanoyl-ACP + Nicotinamide adenine dinucleotide phosphate  (cytosol)
   Genes: g.2555.peg.481

75. 3-oxoacyl-[acyl-carrier-protein] synthase (n-C8:0) (3OAS80), EC 2.3.1.86
   proton + Hexanoyl-ACP (n-C6:0ACP) + Malonyl-[acyl-carrier protein] => 3-Oxooctanoyl-[acyl-carrier protein] + acyl carrier protein + carbon dioxide  (cytosol)
   Genes: g.2555.peg.269 and g.2555.peg.854

76. 3-oxoacyl-[acyl-carrier-protein] reductase (n-C8:0) (3OAR80), EC 1.1.1.100, 2.3.1.-, 2.3.1.85
   3-Oxooctanoyl-[acyl-carrier protein] + proton + Nicotinamide adenine dinucleotide phosphate - reduced <=> (R)-3-Hydroxyoctanoyl-[acyl-carrier protein] + Nicotinamide adenine dinucleotide phosphate  (cytosol)
   Genes: g.2555.peg.481

77. 8-methyl-nonanoyl-ACPmalonyl-[acyl-carrier-protein] C-acyltransferase (decarboxylating) (3OAS8M9)
   8-methyl-nonanoyl-ACP + proton + Malonyl-[acyl-carrier protein] => 10-methyl-3-oxo-undecanoyl-ACP + acyl carrier protein + carbon dioxide  (cytosol)
   Genes: g.2555.peg.854 and g.2555.peg.269

78. 10-methyl-3-oxo-undecanoyl-ACPNADP+ oxidoreductase (3OAR10M11)
   10-methyl-3-oxo-undecanoyl-ACP + proton + Nicotinamide adenine dinucleotide phosphate - reduced <=> 10-methyl-3-hydroxy-undecanoyl-ACP + Nicotinamide adenine dinucleotide phosphate  (cytosol)
   Genes: g.2555.peg.481

79. beta-ketoacyl-ACP synthase (KAS14), EC 2.3.1.-, 2.3.1.179, 2.3.1.180
   Acetyl-ACP + proton + Malonyl-[acyl-carrier protein] => acyl carrier protein + Acetoacetyl-ACP + carbon dioxide  (cytosol)
   Genes: g.2555.peg.854 and g.2555.peg.269

80. 3-oxoacyl-[acyl-carrier-protein] reductase (n-C4:0) (3OAR40), EC 1.1.1.100
   Acetoacetyl-ACP + proton + Nicotinamide adenine dinucleotide phosphate - reduced <=> (3R)-3-Hydroxyacyl-[acyl-carrier protein] + Nicotinamide adenine dinucleotide phosphate  (cytosol)
   Genes: g.2555.peg.481

81. 3-hydroxy-palmetoyl-ACP synthesis (KAS_HP)
   2 proton + Malonyl-[acyl-carrier protein] + Myristoyl-ACP (n-C14:0ACP) + Nicotinamide adenine dinucleotide phosphate - reduced => R-3-hydroxypalmitoyl-[acyl-carrier protein] + acyl carrier protein + carbon dioxide + Nicotinamide adenine dinucleotide phosphate  (cytosol)

82. enoyl-[acyl-carrier-protein] reductase (NADH) (n-C12:0) (EAR120x), EC 2.3.1.-
   proton + Nicotinamide adenine dinucleotide - reduced + trans-Dodec-2-enoyl-[acyl-carrier protein] => Dodecanoyl-ACP (n-C12:0ACP) + Nicotinamide adenine dinucleotide  (cytosol)

83. enoyl-[acyl-carrier-protein] reductase (NADH) (n-C14:0) (EAR140x), EC 2.3.1.-
   proton + Nicotinamide adenine dinucleotide - reduced + trans-Tetradec-2-enoyl-[acyl-carrier protein] => Myristoyl-ACP (n-C14:0ACP) + Nicotinamide adenine dinucleotide  (cytosol)

84. enoyl-[acyl-carrier-protein] reductase (NADH) (n-C16:0) (EAR160x), EC 1.3.1.9
   proton + Nicotinamide adenine dinucleotide - reduced + trans-Hexadec-2-enoyl-[acyl-carrier protein] => Nicotinamide adenine dinucleotide + Palmitoyl-ACP (n-C16:0ACP)  (cytosol)

85. enoyl-[acyl-carrier-protein] reductase (NADH) (n-C18:0) (EAR180x), EC 1.3.1.9
   proton + Nicotinamide adenine dinucleotide - reduced + trans-octadec-2-enoyl-[acyl-carrier protein] => Nicotinamide adenine dinucleotide + Octadecanoyl-ACP (n-C18:0ACP)  (cytosol)

86. enoyl-[acyl-carrier-protein] reductase (NADH) (n-C4:0) (EAR40x), EC 2.3.1.-
   But-2-enoyl-[acyl-carrier protein] + proton + Nicotinamide adenine dinucleotide - reduced => Butyryl-ACP (n-C4:0ACP) + Nicotinamide adenine dinucleotide  (cytosol)

87. enoyl-[acyl-carrier-protein] reductase (NADH) (n-C6:0) (EAR60x), EC 2.3.1.-
   proton + Nicotinamide adenine dinucleotide - reduced + trans-Hex-2-enoyl-[acyl-carrier protein] => Hexanoyl-ACP (n-C6:0ACP) + Nicotinamide adenine dinucleotide  (cytosol)

88. enoyl-[acyl-carrier-protein] reductase (NADH) (n-C8:0) (EAR80x), EC 2.3.1.-
   proton + Nicotinamide adenine dinucleotide - reduced + trans-Oct-2-enoyl-[acyl-carrier protein] => Nicotinamide adenine dinucleotide + Octanoyl-ACP (n-C8:0ACP)  (cytosol)

89. 3-hydroxyacyl-CoA dehydratase (3-hydroxyisobutyryl-CoA) (ECOAH12), EC 4.2.1.17
   2-Methylprop-2-enoyl-CoA + Water => (S)-3-Hydroxyisobutyryl-CoA  (cytosol)
   Genes: g.2555.peg.235 or g.2555.peg.1044

90. 3-hydroxyacyl-CoA ((R)-3-hydroxybutanoyl-CoA) (ECOAH1R)
   (R)-3-hydroxybutanoyl-CoA(4-) <=> crotonoyl-CoA(4-) + Water  (cytosol)

91. 3-hydroxyacyl-CoA dehydratase (3-hydroxybutanoyl-CoA) (ECOAH1), EC 4.2.1.150, 4.2.1.17, 4.2.1.55
   (S)-3-hydroxybutanoyl-CoA(4-) <=> crotonoyl-CoA(4-) + Water  (cytosol)
   Genes: g.2555.peg.235 or g.2555.peg.1044

92. 3-hydroxyacyl-CoA dehydratase (3-hydroxyoctanoyl-CoA) (ECOAH3), EC 4.2.1.17, 4.2.1.74
   (S)-3-Hydroxyoctanoyl-CoA <=> Water + trans-Oct-2-enoyl-CoA  (cytosol)
   Genes: g.2555.peg.1044 or g.2555.peg.235

93. 3-hydroxyacyl-CoA dehydratase (3-hydroxydecanoyl-CoA) (ECOAH4), EC 4.2.1.17, 4.2.1.74
   (S)-3-Hydroxydecanoyl-CoA <=> trans-Dec-2-enoyl-CoA + Water  (cytosol)
   Genes: g.2555.peg.1044 or g.2555.peg.235

94. 3-hydroxyacyl-CoA dehydratase (3-hydroxydodecanoyl-CoA) (ECOAH5), EC 4.2.1.17, 4.2.1.74
   (S)-3-Hydroxydodecanoyl-CoA <=> trans-Dodec-2-enoyl-CoA + Water  (cytosol)
   Genes: g.2555.peg.235 or g.2555.peg.1044

95. 3-hydroxyacyl-CoA dehydratase (3-hydroxytetradecanoyl-CoA) (ECOAH6), EC 4.2.1.17, 4.2.1.74
   (S)-3-Hydroxytetradecanoyl-CoA <=> Water + trans-Tetradec-2-enoyl-CoA  (cytosol)
   Genes: g.2555.peg.1044 or g.2555.peg.235

96. 3-hydroxyacyl-CoA dehydratase (3-hydroxyhexadecanoyl-CoA) (ECOAH7), EC 4.2.1.17, 4.2.1.74
   (S)-3-Hydroxyhexadecanoyl-CoA <=> Water + trans-Hexadec-2-enoyl-CoA  (cytosol)
   Genes: g.2555.peg.235 or g.2555.peg.1044

97. 2-Methylprop-2-enoyl-CoA (2-Methylbut-2-enoyl-CoA) (ECOAH9)
   2-methylcrotonoyl-CoA(4-) + Water <=> (2S,3S)-3-hydroxy-2-methylbutanoyl-CoA(4-)  (cytosol)
   Genes: g.2555.peg.235 or g.2555.peg.1044

98. fatty-acid--CoA ligase (tetradecanoate) (FACOAL140)
   ATP + Coenzyme A + tetradecanoate (n-C14:0) <=> AMP + Diphosphate + Tetradecanoyl-CoA (n-C14:0CoA)  (cytosol)
   Genes: g.2555.peg.1802 or g.2555.peg.1860

99. fatty-acid--CoA ligase (hexadecanoate) (FACOAL160), EC 6.2.1.3
   ATP + Coenzyme A + Hexadecanoate (n-C16:0) <=> AMP + Palmitoyl-CoA (n-C16:0CoA) + Diphosphate  (cytosol)
   Genes: g.2555.peg.1860 or g.2555.peg.1802

100. Fatty-Acid- Coenzyme A Ligase (Hexadecenoate) (FACOAL161)
   ATP + Coenzyme A + Hexadecenoate (n-C16:1) <=> AMP + Hexadecenoyl-CoA (n-C16:1CoA) + Diphosphate  (cytosol)
   Genes: g.2555.peg.1860 or g.2555.peg.1802

101. fatty-acid--CoA ligase (octadecanoate) (FACOAL180), EC 6.2.1.3
   ATP + Coenzyme A + octadecanoate (n-C18:0) <=> AMP + Diphosphate + Stearoyl-CoA (n-C18:0CoA)  (cytosol)
   Genes: g.2555.peg.1802 or g.2555.peg.1860

102. fatty-acid--CoA ligase (octadecenoate) (FACOAL181)
   ATP + Coenzyme A + octadecenoate (n-C18:1) <=> AMP + Octadecenoyl-CoA (n-C18:1CoA) + Diphosphate  (cytosol)
   Genes: g.2555.peg.1860 or g.2555.peg.1802

103. fatty-acid--CoA ligase (ANTEISO15) (FACOALAI15)
   ATP + Coenzyme A + Fatty acid (Anteiso-C15:0) <=> fa4coa,Anteiso-C15:0 CoA Anteisopentadecanoyl-CoA + AMP + Diphosphate  (cytosol)
   Genes: g.2555.peg.1860 or g.2555.peg.1802

104. fatty-acid--CoA ligase (ANTEISO17) (FACOALAI17)
   ATP + Coenzyme A + Fatty acid (Anteiso-C17:0) <=> fa12coa,Anteiso-C17:0 CoA Anteisoheptadecanoyl-CoA + AMP + Diphosphate  (cytosol)
   Genes: g.2555.peg.1802 or g.2555.peg.1860

105. fatty-acid--CoA ligase (ISO14) (FACOALI14)
   ATP + Coenzyme A + Fatty acid (Iso-C14:0) <=> AMP + fa1coa,Iso-C14:0 CoA Isotetradecanoyl-CoA + Diphosphate  (cytosol)
   Genes: g.2555.peg.1860 or g.2555.peg.1802

106. fatty-acid--CoA ligase (ISO15) (FACOALI15)
   ATP + Coenzyme A + Fatty acid (Iso-C15:0) <=> AMP + fa3coa,Iso-C15:0 CoA Isopentadecanoyl-CoA + Diphosphate  (cytosol)
   Genes: g.2555.peg.1802 or g.2555.peg.1860

107. fatty-acid--CoA ligase (ISO16) (FACOALI16)
   ATP + Coenzyme A + Fatty acid (iso-C16:0) <=> AMP + fa6coa,Iso-C16:0 CoA Isohexadecanoyl-CoA + Diphosphate  (cytosol)
   Genes: g.2555.peg.1802 or g.2555.peg.1860

108. fatty-acid--CoA ligase (ISO17) (FACOALI17)
   ATP + Coenzyme A + Fatty acid (Iso-C17:0) <=> AMP + fa11coa, Iso-C17:0 CoA Isoheptadecanoyl-CoA + Diphosphate  (cytosol)
   Genes: g.2555.peg.1802 or g.2555.peg.1860

109. 3-hydroxyacyl-CoA dehydrogenase (acetoacetyl-CoA) (HACD1), EC 1.1.1.35
   Acetoacetyl-CoA + proton + Nicotinamide adenine dinucleotide - reduced <=> (S)-3-hydroxybutanoyl-CoA(4-) + Nicotinamide adenine dinucleotide  (cytosol)